AGORA 1.03 Alcaligenes faecalis subsp. faecalis NCIB 8687: Lysine metabolism
Organism: Alcaligenes faecalis subsp. faecalis NCIB 8687
12 reactions and 11 genes.

1. Lysine biosynthesis AAA pathway 2/AcetylCoA to Lysine (ACCOALYS2)
   N2-Acetyl-L-aminoadipyl-delta-phosphate + NADPH => N2-Acetyl-L-aminoadipate semialdehyde + NADP+ + phosphate  (cytosol)
   Genes: g.24921.CDS.532

2. N-acetyl-L,L-diaminopimelate deacetylase (DAPDA), EC 3.5.1.47
   H2O + N6-Acetyl-LL-2,6-diaminoheptanedioate <=> LL-2,6-Diaminoheptanedioate + acetate  (cytosol)
   Genes: g.24921.CDS.523

3. diaminopimelate epimerase (DAPE), EC 5.1.1.7
   LL-2,6-Diaminoheptanedioate <=> meso-2,6-Diaminoheptanedioate  (cytosol)
   Genes: g.24921.CDS.2531

4. diaminopimelate decarboxylase (DAPDC), EC 4.1.1.20
   meso-2,6-Diaminoheptanedioate + H+ => CO2 + L-lysinium(1+)  (cytosol)
   Genes: g.24921.CDS.3152

5. lysine decarboxylase (LYSDC), EC 4.1.1.18
   H+ + L-lysinium(1+) => 1,5-Diaminopentane + CO2  (cytosol)
   Genes: g.24921.CDS.897 or g.24921.CDS.2074 or g.24921.CDS.892

6. dihydrodipicolinate synthase (DHDPS)
   L-Aspartate 4-semialdehyde + pyruvate => 2,3-Dihydrodipicolinate + 2 H2O + H+  (cytosol)

7. Dihydrodipicolinate reductase (NADPH), reversible (DHDPRyr)
   2,3-Dihydrodipicolinate + H+ + NADPH <=> NADP+ + 2,3,4,5-Tetrahydrodipicolinate  (cytosol)
   Genes: g.24921.CDS.1048

8. tetrahydrodipicolinate succinylase (THDPS), EC 2.3.1.117
   H2O + Succinyl-CoA + 2,3,4,5-Tetrahydrodipicolinate => CoA + N-Succinyl-2-L-amino-6-oxoheptanedioate  (cytosol)
   Genes: ((g.24921.CDS.1226)) or ((g.24921.CDS.1226))

9. succinyldiaminopimelate transaminase (SDPTA), EC 2.6.1.17
   2-Oxoglutarate + N-Succinyl-LL-2,6-diaminoheptanedioate <=> L-glutamate(1-) + N-Succinyl-2-L-amino-6-oxoheptanedioate  (cytosol)

10. L-2-Amino-6-oxopimelate conversion to 2,3,4,5-Tetrahydrodipicolinate (spontaneous) (L2A6ODs)
   L-2-Amino-6-oxopimelate => H2O + H+ + 2,3,4,5-Tetrahydrodipicolinate  (cytosol)
   Genes: unknown gene

11. L-pipecolate oxidase (1.5.3.7) (LPCOX)
   L-pipecolic acid + O2 => Hydrogen peroxide + H+ + 1-piperideine-6-carboxylate  (cytosol)
   Genes: g.24921.CDS.1569

12. succinyl-diaminopimelate desuccinylase (SDPDS), EC 3.5.1.18
   H2O + N-Succinyl-LL-2,6-diaminoheptanedioate => LL-2,6-Diaminoheptanedioate + Succinate  (cytosol)
   Genes: g.24921.CDS.1360

Genes: g.24921.CDS.532, g.24921.CDS.523, g.24921.CDS.3152, g.24921.CDS.2531, g.24921.CDS.1048, g.24921.CDS.1569, g.24921.CDS.897, g.24921.CDS.2074, g.24921.CDS.892, g.24921.CDS.1360, g.24921.CDS.1226